output_pathwaytools_ec042 (PaulineGHG/aucomana): poly(3-O-beta-D-glucopyranosyl-N-acetylgalactosamine 1-phosphate) wall teichoic acid biosynthesis
Organism: an organism or community that the file does not name
3 reactions and 3 genes.

1. putative glycerol-3-phosphate cytidylyltransferase
   sn-glycerol 3-phosphate + CTP + H+ → CDP-glycerol + diphosphate  (cytosol)
   Genes: EC042_0259

2. undecaprenyl-phosphate alpha-N-acetylglucosaminyltransferase
   UDP-N-acetyl-α-D-glucosamine + di-trans,octa-cis-undecaprenyl phosphate → α-D-GlcNAc-PP-Und + UMP  (cytosol)
   Genes: EC042_4161

3. UDP-N-acetyl-D-glucosamine 2-epimerase
   UDP-N-acetyl-α-D-glucosamine ⇌ UDP-N-acetyl-α-D-mannosamine  (cytosol)
   Genes: EC042_4163

Genes: EC042_0259, EC042_4161, EC042_4163